A KEGG organism pathway
Organism: Escherichia coli O103:H2 12009 (EHEC) (Prokaryotes > Bacteria > Enterobacteria > Escherichia)
Derived from the reference map by orthology, which does not show that the pathway is active here.

[Genes]
* secY (ECO103_4032): preprotein translocase membrane subunit SecY [K03076]
* secE (ECO103_4730): preprotein translocase membrane subunit SecE [K03073]
* secG (ECO103_3922): preprotein translocase membrane subunit [K03075]
* secD (ECO103_0382): SecYEG protein translocase auxillary subunit SecD [K03072]
* secF (ECO103_0383): SecYEG protein translocase auxillary subunit SecF [K03074]
* yajC (ECO103_0381): SecYEG protein translocase auxillary subunit [K03210]
* yidC (ECO103_4453): cytoplasmic insertase into membrane protein, Sec system [K03217]
* secA (ECO103_0100): preprotein translocase subunit SecA [K03070; EC 7.4.2.8]
* secB (ECO103_4570): protein export chaperone SecB [K03071]
* secM (ECO103_0099): regulator of secA translation SecM [K13301]
* ffh (ECO103_3184): signal recognition particle ffs [K03106; EC 3.6.5.4]
* ffs (ECO103_ncRNA03): 4.5S sRNA component of Signal Recognition Particle (SRP); works with the Ffh protein; involved in co-translational protein translocation into and possibly through membranes [K01983]
* ftsY (ECO103_4184): fused Signal Recognition Particle (SRP) receptor: membrane binding protein/conserved protein FtsY [K03110]
* tatA (ECO103_4327): TatABCE protein translocation system subunit TatA [K03116]
* tatB (ECO103_4326): TatABCE protein translocation system subunit TatB [K03117]
* tatC (ECO103_4325): TatABCE protein translocation system subunit TatC [K03118]
* tatE (ECO103_0634): TatABCE protein translocation system subunit TatE [K03425]
* lepB (ECO103_3146): leader peptidase [K03100; EC 3.4.21.89]
* lspA (ECO103_0028): prolipoprotein signal peptidase [K03101; EC 3.4.23.36]

Name of this pathway: Protein export - Escherichia coli O103:H2 12009 (EHEC)
KEGG pathway eoh03060
Class: Genetic Information Processing > Folding, sorting and degradation
